L-ascorbate degradation I (bacterial, anaerobic) in an organism or community that the file does not name
Subsystem of output_orthofinder_from_UTI89 (PaulineGHG/aucomana), a genome-scale metabolic model of an organism or community that the file does not name. It holds 4 reactions and 50 genes.

- L-xylulose 5-phosphate → L-ribulose 5-phosphate in the cytosol. putative hexulose-6-phosphate isomerase, encoded by (ECIAI1_3749) or (ECIAI1_4430).
- L-ribulose 5-phosphate ⇌ D-xylulose 5-phosphate in the cytosol. L-ribulose-5-phosphate 4-epimerase, encoded by (ECIAI1_4431) or (ECIAI1_0061).
- an [HPr protein]-Nπ-phospho-L-histidine [cytosol] + L-ascorbate [extracellular] → L-ascorbate 6-phosphate [cytosol] + an [HPr]-L-histidine [cytosol]. of N,N'-diacetylchitobiose PTS permease (previously designated CelABC, the Cellobiose/Arbutin/Salicin PTS permease), encoded by (ECIAI1_4161) or (ECIAI1_3902) or (ECIAI1_2247) or (ECIAI1_2795) or (ECIAI1_2249) or (ECIAI1_4157) or (ECIAI1_3058) or (ECIAI1_3289) or (ECIAI1_4156) or (ECIAI1_1548) or (ECIAI1_1550) or (ECIAI1_4105) or (ECIAI1_1137) or (ECIAI1_3769) or (ECIAI1_3059) or (ECIAI1_0657) or (ECIAI1_2166) or (ECIAI1_3284) or (ECIAI1_2474) or (ECIAI1_2486) or (ECIAI1_1137) or (ECIAI1_2167) or (ECIAI1_4158) or (ECIAI1_2453) or (ECIAI1_2807) or (ECIAI1_3290) or (ECIAI1_1672) or (ECIAI1_0127) or (ECIAI1_1887) or (ECIAI1_3281) or (ECIAI1_2452) or (ECIAI1_1672) or (ECIAI1_2796) or (ECIAI1_1888) or (ECIAI1_1549) or (ECIAI1_3288) or (ECIAI1_2475) or (ECIAI1_1886) or (ECIAI1_1798) or (ECIAI1_1797) or (ECIAI1_2168) or (ECIAI1_4158) or (ECIAI1_3352) or (ECIAI1_2474) or (ECIAI1_3067) or (ECIAI1_3066) or (ECIAI1_2449) or (ECIAI1_1796) or (ECIAI1_2794).
- L-ascorbate 6-phosphate + H2O → 3-dehydro-L-gulonate 6-phosphate in the cytosol. putative L-ascorbate 6-phosphate lactonase, encoded by ECIAI1_4425.